2-Acyl-sn-glycero-3-phosphoglycerol (N-C14:1) metabolism (SMP0702542)

Organism: Escherichia coli LF82
Category: Metabolite Pathway / Metabolic
Propagated by homology from SMP0653534

Description:
The metabolism of 1-Acyl-sn-glycero-3-phosphoethanolamine compounds represents a tightly coordinated sequence of biosynthetic and degradative processes that connect lipid metabolism with central carbon pathways such as glycolysis. The pathway typically begins with the formation of glycerol 3-phosphate, generated through the NADPH-dependent reduction of dihydroxyacetone phosphate (DHAP) by glycerol-3-phosphate dehydrogenase, linking the lipid pathway to glycolytic intermediates. This glycerol 3-phosphate then serves as a foundational scaffold for phospholipid biosynthesis. In the first acylation step, glycerol-3-phosphate acyltransferase transfers an acyl group from a corresponding acyl-CoA (such as lauroyl-, myristoyl-, or palmitoyl-CoA) to the sn-1 position, producing a lysophosphatidic acid (LysoPA) species. A second acyl chain, typically unsaturated, is added at the sn-2 position by 1-acylglycerol-3-phosphate O-acyltransferase, forming a fully acylated phosphatidic acid (PA). This PA is then activated by CDP-diglyceride synthetase using cytidine triphosphate (CTP) to yield CDP-diacylglycerol (CDP-DG), a key intermediate in the biosynthesis of phospholipids. Through the action of phosphatidylserine synthase, L-serine is incorporated to form phosphatidylserine (PS), which is subsequently decarboxylated by phosphatidylserine decarboxylase to produce phosphatidylethanolamine (PE). This PE can then undergo N-acylation of its ethanolamine headgroup, catalyzed by phospholipase A1, which transfers an additional acyl group (often saturated) from an acyl-CoA to form 1-Acyl-sn-glycero-3-phosphoethanolamine (N-acyl-PE). At this point, the N-acyl-PE molecule may function as a membrane-associated signaling or structural lipid. However, it can also be routed back into central metabolism. Glycerophosphoryl diester phosphodiesterase hydrolyzes the compound to yield 1-acyl-sn-glycerol 3-phosphate, ethanolamine, and a proton. The liberated ethanolamine is further catabolized by ethanolamine ammonia-lyase, which converts it into acetaldehyde and ammonia. Acetaldehyde is then oxidized by acetaldehyde dehydrogenase in the presence of NAD⁺ and Coenzyme A to form acetyl-CoA, a core metabolic intermediate that feeds directly into the TCA cycle or glycolysis via the acetyl-CoA.